Cardiolipin Biosynthesis CL(22:6(4Z,7Z,10Z,13Z,16Z,19Z)/18:2(9Z,12Z)/22:6(4Z,7Z,10Z,13Z,16Z,19Z)/22:6(4Z,7Z,10Z,13Z,16Z,19Z)) (SMP0080407, PW081423)

Organism: Bos taurus
Category: Metabolic

Reactions
1. NADH + Dihydroxyacetone phosphate + Hydrogen Ion => NAD + Glycerol 3-phosphate; catalysed by Glycerol-3-phosphate dehydrogenase [NAD(+)], cytoplasmic (GPD1)
2. Docosahexaenoyl-CoA + Glycerol 3-phosphate => Coenzyme A + LPA(22:6(4Z,7Z,10Z,13Z,16Z,19Z)/0:0); catalysed by Dihydroxyacetone phosphate acyltransferase (GNPAT)
3. Linoleoyl-CoA + LPA(22:6(4Z,7Z,10Z,13Z,16Z,19Z)/0:0) => Coenzyme A + PA(22:6(4Z,7Z,10Z,13Z,16Z,19Z)/18:2(9Z,12Z)); catalysed by 1-acyl-sn-glycerol-3-phosphate acyltransferase delta (AGPAT4)
4. Transport: PA(22:6(4Z,7Z,10Z,13Z,16Z,19Z)/18:2(9Z,12Z)) [Mitochondrial Outer Membrane] => PA(22:6(4Z,7Z,10Z,13Z,16Z,19Z)/18:2(9Z,12Z)) [Mitochondrial Inner Membrane]
5. Cytidine triphosphate + PA(22:6(4Z,7Z,10Z,13Z,16Z,19Z)/18:2(9Z,12Z)) => CDP-DG(22:6(4Z,7Z,10Z,13Z,16Z,19Z)/18:2(9Z,12Z)) + Pyrophosphate; catalysed by Phosphatidate cytidylyltransferase 2 (CDS2); EC 2.7.7.41
6. CDP-DG(22:6(4Z,7Z,10Z,13Z,16Z,19Z)/18:2(9Z,12Z)) + Glycerol 3-phosphate => Cytidine monophosphate + PGP(22:6(4Z,7Z,10Z,13Z,16Z,19Z)/18:2(9Z,12Z)); catalysed by CDP-diacylglycerol--glycerol-3-phosphate 3-phosphatidyltransferase, mitochondrial (PGS1); EC 2.7.8.5
7. Water + PGP(22:6(4Z,7Z,10Z,13Z,16Z,19Z)/18:2(9Z,12Z)) => Phosphate + PG(22:6(4Z,7Z,10Z,13Z,16Z,19Z)/18:2(9Z,12Z)); catalysed by Protein tyrosine phosphatase, mitochondrial 1 (PTPMT1)
8. PG(22:6(4Z,7Z,10Z,13Z,16Z,19Z)/18:2(9Z,12Z)) + CDP-DG(22:6(4Z,7Z,10Z,13Z,16Z,19Z)/22:6(4Z,7Z,10Z,13Z,16Z,19Z)) => CL(22:6(4Z,7Z,10Z,13Z,16Z,19Z)/18:2(9Z,12Z)/22:6(4Z,7Z,10Z,13Z,16Z,19Z)/22:6(4Z,7Z,10Z,13Z,16Z,19Z)) + Cytidine monophosphate; catalysed by CRLS1 protein (CRLS1)

Linked pathways
Glycolysis via Dihydroxyacetone phosphate

Proteins
Glycerol-3-phosphate dehydrogenase [NAD(+)], cytoplasmic (GPD1, Q5EA88); Phosphatidate cytidylyltransferase 2 (CDS2, A0JNC1); Dihydroxyacetone phosphate acyltransferase (GNPAT, A4IF87); CDP-diacylglycerol--glycerol-3-phosphate 3-phosphatidyltransferase, mitochondrial (PGS1, Q2KJ28); CRLS1 protein (CRLS1, A5PJS7); Protein tyrosine phosphatase, mitochondrial 1 (PTPMT1, Q2NKZ7); 1-acyl-sn-glycerol-3-phosphate acyltransferase delta (AGPAT4, Q5E9R2)

Metabolites
CDP-DG(22:6(4Z,7Z,10Z,13Z,16Z,19Z)/18:2(9Z,12Z)); CDP-DG(22:6(4Z,7Z,10Z,13Z,16Z,19Z)/22:6(4Z,7Z,10Z,13Z,16Z,19Z)); CL(22:6(4Z,7Z,10Z,13Z,16Z,19Z)/18:2(9Z,12Z)/22:6(4Z,7Z,10Z,13Z,16Z,19Z)/22:6(4Z,7Z,10Z,13Z,16Z,19Z)); Coenzyme A; Cytidine monophosphate; Cytidine triphosphate; Dihydroxyacetone phosphate; Docosahexaenoyl-CoA; Glycerol 3-phosphate; Hydrogen Ion; LPA(22:6(4Z,7Z,10Z,13Z,16Z,19Z)/0:0); Linoleoyl-CoA; NAD; NADH; PA(22:6(4Z,7Z,10Z,13Z,16Z,19Z)/18:2(9Z,12Z)); PG(22:6(4Z,7Z,10Z,13Z,16Z,19Z)/18:2(9Z,12Z)); PGP(22:6(4Z,7Z,10Z,13Z,16Z,19Z)/18:2(9Z,12Z)); Phosphate; Pyrophosphate; Water

Description
Cardiolipin (CL) is an important component of the inner mitochondrial membrane where it constitutes about 20% of the total lipid composition. It is essential for the optimal function of numerous enzymes that are involved in mitochondrial energy metabolism. (Wikipedia) Cardiolipin biosynthesis occurs mainly in the mitochondria, but there also exists an alternative synthesis route for CDP-diacylglycerol that takes place in the endoplasmic reticulum. This second route may supplement this pathway. All membrane-localized enzymes are coloured dark green in the image. First, dihydroxyacetone phosphate (or glycerone phosphate) from glycolysis is used by the cytosolic enzyme glycerol-3-phosphate dehydrogenase [NAD(+)] to synthesize sn-glycerol 3-phosphate. Second, the mitochondrial outer membrane enzyme glycerol-3-phosphate acyltransferase esterifies an acyl-group to the sn-1 position of sn-glycerol 3-phosphate to form 1-acyl-sn-glycerol 3-phosphate (lysophosphatidic acid or LPA). Third, the enzyme 1-acyl-sn-glycerol-3-phosphate acyltransferase converts LPA into phosphatidic acid (PA or 1,2-diacyl-sn-glycerol 3-phosphate) by esterifying an acyl-group to the sn-2 position of the glycerol backbone. PA is then transferred to the inner mitochondrial membrane to continue cardiolipin synthesis. Fourth, magnesium-dependent phosphatidate cytidylyltransferase catalyzes the conversion of PA into CDP-diacylglycerol. Fifth, CDP-diacylglycerol--glycerol-3-phosphate 3-phosphatidyltransferase synthesizes phosphatidylglycerophosphate (PGP). Sixth, phosphatidylglycerophosphatase and protein-tyrosine phosphatase dephosphorylates PGP to form phosphatidylglycerol (PG). Last, cardiolipin synthase catalyzes the synthesis of cardiolipin by transferring a phosphatidyl group from a second CDP-diacylglycerol to PG. It requires a divalent metal cation cofactor.